Aliivibrio_sp_A20_bc64_testmultiplegenomes (TheMEMOLab/SalmonMicrobialGenomeAtlas_SMGA): Biotin metabolism
Organism: an organism or community that the file does not name
8 reactions and 7 genes.

1. 8-amino-7-oxononanoate synthase, EC 2.3.1.47
   L-alanine + H+ + Pimeloyl-CoA <-> 8-Amino-7-oxononanoate + CO2 + CoA  (cytosol)
   Genes: Aliivibrio_sp._A20_bc64__testmultiplegenomes.RAST.CDS.3206

2. adenosylmethionine-8-amino-7-oxononanoate transaminase, EC 2.6.1.62
   8-Amino-7-oxononanoate + S-Adenosyl-L-methionine <-> S-Adenosyl-4-methylthio-2-oxobutanoate + 7,8-Diaminononanoate  (cytosol)
   Genes: Aliivibrio_sp._A20_bc64__testmultiplegenomes.RAST.CDS.3204

3. dethiobiotin synthase, EC 6.3.3.3
   ATP + CO2 + 7,8-Diaminononanoate -> ADP + Dethiobiotin + 3 H+ + phosphate  (cytosol)
   Genes: Aliivibrio_sp._A20_bc64__testmultiplegenomes.RAST.CDS.3208

4. biotin-[acetyl-CoA-carboxylase] ligase, irreversible
   Biotinyl-5-AMP + Diphosphate -> ATP + Biotin + H+  (cytosol)
   Genes: Aliivibrio_sp._A20_bc64__testmultiplegenomes.RAST.CDS.868

5. Biotin sulfoxide reductase
   d-biotin d-sulfoxide + H+ + NADH -> Biotin + H2O + NAD+  (cytosol)
   Genes: Aliivibrio_sp._A20_bc64__testmultiplegenomes.RAST.CDS.2971 or Aliivibrio_sp._A20_bc64__testmultiplegenomes.RAST.CDS.2971 or Aliivibrio_sp._A20_bc64__testmultiplegenomes.RAST.CDS.2971

6. Biotin sulfoxide reductase, EC 1.-.-.-
   d-biotin d-sulfoxide + H+ + NADPH -> Biotin + H2O + NADP+  (cytosol)
   Genes: Aliivibrio_sp._A20_bc64__testmultiplegenomes.RAST.CDS.2971 or Aliivibrio_sp._A20_bc64__testmultiplegenomes.RAST.CDS.2971

7. Holocarboxylase Synthestase (Biotin Protein Ligase)
   Apocarboxylase (Lys residue) + Biotinyl-5-AMP -> AMP + Holocarboxylase (biotin covalent bound to Lys residue of apoC) + H+  (cytosol)
   Genes: Aliivibrio_sp._A20_bc64__testmultiplegenomes.RAST.CDS.868

8. biotin-carboxyl-carrier-protein:carbon-dioxide ligase (ADP-forming)
   Holocarboxylase (biotin covalent bound to Lys residue of apoC) + ATP + Bicarbonate -> ADP + Carboxybiotin-carboxyl-carrier protein + H+ + phosphate  (cytosol)
   Genes: Aliivibrio_sp._A20_bc64__testmultiplegenomes.RAST.CDS.917 and Aliivibrio_sp._A20_bc64__testmultiplegenomes.RAST.CDS.868 and Aliivibrio_sp._A20_bc64__testmultiplegenomes.RAST.CDS.916

Genes: Aliivibrio_sp._A20_bc64__testmultiplegenomes.RAST.CDS.3204, Aliivibrio_sp._A20_bc64__testmultiplegenomes.RAST.CDS.3206, Aliivibrio_sp._A20_bc64__testmultiplegenomes.RAST.CDS.868, Aliivibrio_sp._A20_bc64__testmultiplegenomes.RAST.CDS.2971, Aliivibrio_sp._A20_bc64__testmultiplegenomes.RAST.CDS.917, Aliivibrio_sp._A20_bc64__testmultiplegenomes.RAST.CDS.916, Aliivibrio_sp._A20_bc64__testmultiplegenomes.RAST.CDS.3208